AGORA 1.03 Vibrio mimicus MB-451: Reactions with no subsystem
Organism: Vibrio mimicus MB-451
11 reactions and 18 genes.

reaction | equation | compartment | EC | gene rule | PMID
ATPS4: ATP synthase (four protons for one ATP) | ADP [cytosol] + 4 proton [extracellular space] + hydrogenphosphate [cytosol] → ATP [cytosol] + Water [cytosol] + 3 proton [cytosol] | several | - | 675806.3.peg.2479 and 675806.3.peg.2480 and 675806.3.peg.2481 and 675806.3.peg.2482 and 675806.3.peg.2483 and 675806.3.peg.2484 and 675806.3.peg.2485 and 675806.3.peg.2486 | -
CYTBD: cytochrome oxidase bd (ubiquinol-8: 2 protons) | 2 proton [cytosol] + 0.5 O2 [cytosol] + Ubiquinol-8 [cytosol] → Water [cytosol] + 2 proton [extracellular space] + Ubiquinone-8 [cytosol] | several | - | 675806.3.peg.2066 and 675806.3.peg.2067 and 675806.3.peg.2068 | -
HYD1: hydrogenase (ubiquinone-8: 2 protons) | Hydrogen [cytosol] + 2 proton [cytosol] + Ubiquinone-8 [cytosol] → 2 proton [extracellular space] + Ubiquinol-8 [cytosol] | several | - | unknown genes and g.2920.peg.3036 and unknown gene | -
NADH5: NADH dehydrogenase (ubiquinone-8 ) | proton + Nicotinamide adenine dinucleotide - reduced + Ubiquinone-8 → Nicotinamide adenine dinucleotide + Ubiquinol-8 | cytosol | - | g.2920.peg.3061 | -
NTRIR5: Cytochrome c nitrite reductase | 6 Ferricytochrome c + 2 Water + Ammonium ⇌ 6 Ferrocytochrome C + 8 proton + Nitrite | cytosol | - | g.2920.peg.479 | -
CYTBD2: cytochrome oxidase bd (menaquinol-8: 2 protons) | 2 proton [cytosol] + Menaquinol 8 [cytosol] + 0.5 O2 [cytosol] → Water [cytosol] + 2 proton [extracellular space] + Menaquinone 8 [cytosol] | several | - | 675806.3.peg.2066 and 675806.3.peg.2067 and 675806.3.peg.2068 | -
NADH10: NADH dehydrogenase (menaquinone-8 & 0 protons) | proton + Menaquinone 8 + Nicotinamide adenine dinucleotide - reduced → Menaquinol 8 + Nicotinamide adenine dinucleotide | cytosol | - | g.2920.peg.3061 | -
TMAORmq: Trimethylamine-N-oxide reductase (Menaquinol) | proton [extracellular space] + Menaquinol 8 [cytosol] + Trimethylamine N-oxide [extracellular space] → Water [extracellular space] + Menaquinone 8 [cytosol] + trimethylamine [extracellular space] | several | - | 675806.3.peg.970 and 675806.3.peg.997 and 675806.3.peg.998 and 675806.3.peg.996 | -
biomass314 | 0.0030965 10-Formyltetrahydrofolate + 0.0030965 2-Demethylmenaquinone 8 + 0.0030965 5-Methyltetrahydrofolate + 0.0030965 acyl carrier protein + 0.025011 Peptidoglycan polymer (n subunits) + 0.0030965 Adenosylcobalamin + 0.42793 L-alanine + 0.0030965 S-Adenosyl-L-methionine + 0.2467 L-argininium(1+) + 0.20083 L-asparagine + 0.20083 L-aspartate(1-) + 40.1102 ATP + 0.0030965 calcium(2+) + 0.0030965 Chloride + 0.010648 cardiolipin (tetraoctadecanoyl, n-C18:0) + 0.010648 cardiolipin (14-methyl-hexadecanoyl, anteiso-C17) + 0.010648 cardiolipin (15-methyl-hexadecanoyl, iso-C17) + 0.0030965 Coenzyme A + 0.0030965 Co2+ + 0.025011 core oligosaccharide lipid A + 0.084104 CTP + 0.0030965 Cu2+ + 0.076146 L-cysteine + 0.017173 dATP + 0.01487 dCTP + 0.01487 dGTP + DNA replication + 0.017173 dTTP + 0.0030965 Flavin adenine dinucleotide oxidized + 0.0030965 Fe2+ + 0.0030965 Fe3+ + 0.21909 L-glutamine + 0.21909 L-glutamate(1-) + 0.50987 Glycine + 0.0030965 Reduced glutathione + 0.13541 GTP + 35.5403 Water + 0.079264 L-histidine + 0.2418 L-isoleucine + 0.0030965 potassium + 0.37539 L-leucine + 0.28544 L-lysinium(1+) + 0.1278 L-methionine + 0.0030965 magnesium + 0.0030965 Mn2+ + 0.0030965 Menaquinone 8 + 0.0030965 Nicotinamide adenine dinucleotide + 0.0030965 Nicotinamide adenine dinucleotide phosphate + 0.010648 phosphatidylethanolamine (dioctadecanoyl, n-C18:0) + 0.010648 Phosphatidylethanolamine (14-methyl-hexadecanoyl, anteiso-C17) + 0.010648 Phosphatidylethanolamine (15-methyl-hexadecanoyl, iso-C17) + 0.010648 Phosphatidylglycerol (dioctadecanoyl, n-C18:0) + 0.010648 Phosphatidylglycerol (14-methyl-hexadecanoyl, anteiso-C17) + 0.010648 Phosphatidylglycerol (15-methyl-hexadecanoyl, iso-C17) + 0.15452 L-phenylalanine + 0.0030965 Protoheme + 0.18435 L-proline + Protein biosynthesis + 0.0030965 Putrescine + 0.0030965 Pyridoxal 5-phosphate + 0.0030965 Ubiquinone-8 + 0.0030965 Riboflavin + RNA transcription + 0.17946 L-serine + 0.0030965 Siroheme + 0.0030965 sulfate + 0.0030965 Spermidine + 0.0030965 5,6,7,8-Tetrahydrofolate + 0.0030965 Thiamine diphosphate + 0.21107 L-threonine + 0.047202 L-tryptophan + 0.12068 L-tyrosine + 0.025011 Undecaprenyl diphosphate + 0.090832 UTP + 0.35223 L-valine + 0.0030965 Zinc → 0.025011 Peptidoglycan polymer (n-1 subunits) + 40 ADP + 0.0030965 apoprotein + Produced biomass + 0.0030965 Cobinamide + 0.0030965 5,6-Dimethylbenzimidazole + 40 proton + 39.9969 hydrogenphosphate + 0.4846 Diphosphate | cytosol | - | - | -
NADH9: NADH dehydrogenase (demethylmenaquinone-8 & 0 protons) | 2-Demethylmenaquinone 8 + proton + Nicotinamide adenine dinucleotide - reduced → 2-Demethylmenaquinol 8 + Nicotinamide adenine dinucleotide | cytosol | - | g.2920.peg.3061 | -
TMAORdmq: Trimethylamine-N-oxide reductase (2-demethylmenaquinone) | 2-Demethylmenaquinol 8 [cytosol] + proton [extracellular space] + Trimethylamine N-oxide [extracellular space] → 2-Demethylmenaquinone 8 [cytosol] + Water [extracellular space] + trimethylamine [extracellular space] | several | - | 675806.3.peg.970 and 675806.3.peg.997 and 675806.3.peg.998 and 675806.3.peg.996 | -